model_1 (rafaefarrukh/BSc_Thesis): genome-scale metabolic model of an organism or community that the file does not name
File model_4.xml in the GitHub repository rafaefarrukh/BSc_Thesis.

The model has 1922 reactions, 1255 metabolites and 1136 genes. Metabolites by compartment: cytosol 817, extracellular space 256, periplasm 182.
The model file names no subsystems; reactions are grouped by the subsystem or pathway that their identifiers have in BiGG, VMH, KEGG or MetaCyc, so a group may be only a fragment of its pathway.

Subsystems (reactions, genes):
- Exchange and demand reactions: 253, 0
- Transport: 159, 195
- Transport, Inner Membrane: 131, 106
- Nucleotide Salvage Pathway: 103, 86
- Alternate Carbon Metabolism: 91, 94
- Cofactor and Prosthetic Group Biosynthesis: 89, 108
- Transport, Outer Membrane Porin: 78, 2
- Glycerophospholipid metabolism: 57, 13
- Inorganic Ion Transport and Metabolism: 42, 26
- Cell Envelope Biosynthesis: 40, 29
- Transport, extracellular: 37, 54
- Arginine and proline metabolism: 34, 46
- Transport, Outer Membrane: 33, 1
- Membrane Lipid Metabolism: 32, 21
- Amino Acid Metabolism: 29, 8
- Murein Recycling: 27, 17
- Methionine Metabolism: 26, 28
- Amino acids and related molecules: 24, 23
- Glycolysis / Gluconeogenesis: 23, 38
- Transport, ABC system: 22, 4
- Lipids: 21, 24
- Purine and Pyrimidine Biosynthesis: 21, 28
- Valine, leucine, and isoleucine metabolism: 20, 18
- Tyrosine, Tryptophan, and Phenylalanine Metabolism: 20, 24
- Alternate Carbon and Nitrogen source, Dipeptide Metabolism: 18, 2
- Carbohydrates and related molecules: 17, 18
- Reactions with no subsystem: 17, 11
- Threonine and Lysine Metabolism: 16, 22
- Murein Biosynthesis: 15, 9
- Folate Metabolism: 14, 19
- Nucleotides and nucleic acids: 13, 5
- Citric Acid Cycle: 13, 18
- Glycine and Serine Metabolism: 12, 15
- Cofactor and Prosthetic Group Metabolism: 12, 20
- ATP-driven transport: 12, 14
- Pentose phosphate pathway: 12, 12
- Pyruvate metabolism: 11, 12
- Oxidative Phosphorylation: 11, 15
- Xenobiotic tolerance: 11, 4
- Cysteine Metabolism: 10, 22
- Histidine metabolism: 10, 14
- Fatty acid synthesis: 9, 8
- Starch and sucrose metabolism: 8, 8
- Carbohydrate Metabolism: 8, 7
- Butanoate metabolism: 8, 9
- Nucleotide Metabolism: 8, 7
- Valine, leucine and isoleucine degradation: 8, 19
- Cell wall: 8, 10
- Alanine and Aspartate Metabolism: 7, 10
- Nitrogen metabolism: 7, 5
- Glutamate metabolism: 7, 10
- Secondary transporters: 6, 4
- Fatty Acid Degradation: 6, 9
- Anaplerotic Reactions: 6, 7
- Coenzymes and prosthetic groups: 5, 5
- Lysine metabolism: 5, 1
- Purine metabolism: 5, 7
- Membrane bioenergetics: 5, 14
- Central Metabolism: 4, 7
- Tyrosine metabolism: 4, 3
- Other Amino Acid Metabolism: 4, 3
- Energy Production and Conversion: 4, 6
- Glycerolipid metabolism: 4, 9
- Redox Metabolism: 4, 5
- Methylglyoxal Metabolism: 4, 13
- Glycine, serine and threonine metabolism: 4, 9
- Aromatic Compound degradation: 4, 2
- Heavy Metal Tolerance: 4, 1
- Pyrimidine metabolism: 4, 3
- Fructose and mannose metabolism: 3, 2
- Riboflavin metabolism: 3, 3
- Transport of unknown mechanism: 3, 0
- Iron uptake and metabolism: 3, 0
- Folate biosynthesis: 3, 2
- Cell Wall/Membrane/Envelope Metabolism: 3, 2
- NAD Metabolism: 3, 4
- Fatty acid activation: 3, 4
- Fatty Acid Metabolism: 3, 1
- Glyoxylate and dicarboxylate metabolism: 3, 6
- Glutathione metabolism: 3, 2
- PHAs Metabolism: 3, 1
- 1 2 Propanediol Catabolism: 2, 1
- Vitamins and Cofactor Biosynthesis: 2, 2
- Propanoate metabolism: 2, 3
- Lysine biosynthesis: 2, 1
- Nucleotides: 2, 1
- Phenylalanine, tyrosine and tryptophan biosynthesis: 2, 3
- Sulfur metabolism: 2, 2
- Alternate Carbon and Nitrogen source, Amines and Polyamines Metabolism: 2, 2
- ROS Detoxification: 2, 7
- PEP-dependent transporter: 2, 6
- Cysteine and methionine metabolism: 2, 1
- Phenylacetyl-CoA pathway: 2, 2
- Inositol Metabolism: 2, 3
- Transport, solvent extrusion: 2, 1
- Phosphate and sulfur: 2, 0
- Galactose metabolism: 2, 2
- Alternate Carbon, Ascorbate and Aldarate Metabolism: 2, 1
- Lipid Metabolism: 2, 1
- Glyoxylate Metabolism: 2, 2
- Channel-type facilitator: 2, 9
- TCA cycle: 2, 6
- Phenylalanine metabolism: 2, 4
- Phosphonate and phosphate metabolism: 2, 1
- Thiamine metabolism: 2, 1
- Alternate Carbon: 1, 1
- Ubiquinone and other terpenoid-quinone biosynthesis: 1, 1
- Benzoate degradation: 1, 1
- Urea cycle and metabolism of amino groups: 1, 1
- Aromatic Acid Breakdown: 1, 2
- Alternate Carbon and Nitrogen source, Hydroxy proline metabolism: 1, 0
- Vitamins & Cofactor Biosynthesis: 1, 1
- Alternate Carbon, Butanediol Metabolism: 1, 4
- aminophosphonate metabolism: 1, 1
- Purine metabolism (De novo): 1, 2
- IMP Biosynthesis: 1, 1
- Stickland Reaction: 1, 1
- Tryptophan metabolism: 1, 2
- Lysine degradation: 1, 1
- Alternate Carbon and Nitrogen source, Ectoine Metabolism: 1, 1
- Energy Metabolism: 1, 3
- Methane metabolism: 1, 1
- Respiratory chain: 1, 0
- Teichoic acid biosynthesis: 1, 1
- One carbon pool by folate: 1, 1
- Amino acid metabolism: Alanine, Aspartate and Glutamate metabolism: 1, 1
- Calvin cycle/Pentose phosphate pathway: 1, 1
- Terpenoid backbone biosynthesis: 1, 1
- Fatty acid elongation: 1, 8
- Nicotinate and nicotinamide metabolism: 1, 1
- beta-Alanine metabolism: 1, 2
- Other: 1, 0
- NO3 transport: 1, 0
- Biomass and maintenance functions: 1, 2
- Photorespiration/Glyoxylate Degredation: 1, 1
- Vitamin B6 metabolism: 1, 0
- Gluconeogenesis: 1, 1
- Amino acid metabolism: Proline and Arginine metabolism: 1, 1
- Translation: 1, 0
- Tetrahydrobiopterin: 1, 1
- Glycogen and sucrose metabolism: 1, 1
- Oxidoreduction of electron transfer metabolites: 1, 1
- Aminosugar metabolism: 1, 2
- Peptidoglycan Metabolism: 1, 0
- UREA CYCLE: 1, 1
- PHB byosynthesis: 1, 0
- Intracellular source/sink: 1, 0

Biomass reaction Biomass reaction: 0.000223 10-Formyltetrahydrofolate + 0.513689 L-Alanine + 0.000223 S-Adenosyl-L-methionine + 0.295792 L-Arginine + 0.241055 L-Asparagine + 0.241055 L-Aspartate + 54.1248 ATP + 0.005205 Calcium + 0.005205 Chloride + 0.000576 Coenzyme A + 0.0001 Co2+ + 0.133508 CTP + 0.000709 Copper + 0.09158 L-Cysteine + 0.026166 DATP + 0.027017 DCTP + 0.027017 DGTP + 0.026166 DTTP + 0.000223 Flavin adenine dinucleotide oxidized + 0.006715 Fe2+ + 0.007808 Iron (Fe3+) + 0.26316 L-Glutamine + 0.26316 L-Glutamate + 0.612638 Glycine + 0.001 Glycerol teichoic acid n45 unlinked unsubstituted + 0.001 Glycerol teichoic acid n45 unlinked D ala substituted + 0.001 Glycerol teichoic acid n45 unlinked glucose substituted + 0.215096 GTP + 48.6015 H2O + 0.094738 L-Histidine + 0.290529 L-Isoleucine + 0.195193 Potassium + 0.450531 L-Leucine + 5e-05 Lipoteichoic acid n24 linked glucose substituted + 5e-05 Lipoteichoic acid n24 linked N acetyl D glucosamine + 5e-05 Lipoteichoic acid n24 linked D alanine substituted + 5e-05 Lipoteichoic acid n24 linked unsubstituted + 0.343161 L-Lysine + 0.153686 L-Methionine + 0.008675 Magnesium + 0.000223 5,10-Methylenetetrahydrofolate + 0.000691 Manganese + 0.0001 Menaquinol 8 + 0.001831 Nicotinamide adenine dinucleotide + 0.000447 Nicotinamide adenine dinucleotide phosphate + 0.01 Peptidoglycan subunit of Bacillus subtilis + 0.185265 L-Phenylalanine + 0.221055 L-Proline + 0.000223 Pyridoxal 5'-phosphate + 0.000223 Riboflavin C17H20N4O6 + 0.215792 L-Serine + 0.004338 Sulfate + 0.000223 5,6,7,8-Tetrahydrofolate + 0.000223 Thiamine diphosphate + 0.253687 L-Threonine + 0.056843 L-Tryptophan + 0.137896 L-Tyrosine + 0.144104 UTP + 0.423162 L-Valine + 0.000341 Zinc => 53.95 ADP + 53.95 H+ + 53.9457 Phosphate + 0.773903 Diphosphate